One subsystem of AGORA2 Bacteroides uniformis dnLKV2, a genome-scale metabolic model of Bacteroides uniformis dnLKV2, version 2.01: 32 reactions and 45 genes.

1. 4-amino-4-deoxychorismate synthase, EC 2.6.1.85
   chorismate + L-glutamine → 4-amino-4-deoxychorismate + L-glutamate  (cytosol)
   Genes: 1235787.3.3121_21.peg or 1235787.3.3533_22.peg

2. 4-aminobenzoate synthase, EC 4.1.3.38
   4-amino-4-deoxychorismate → 4-Aminobenzoate + proton + Pyruvate  (cytosol)
   Genes: 1235787.3.3534.peg

3. dihydropteroate synthase, EC 2.5.1.15
   2-Amino-4-hydroxy-6-hydroxymethyl-7,8-dihydropteridine + 4-Aminobenzoate → Dihydropteroate + Water  (cytosol)
   Genes: (C801_RS04280 or WP_016272499.1) or WP_016274156.1

4. dihydrofolate synthase, EC 6.3.2.12
   ATP + Dihydropteroate + L-glutamate → ADP + 7,8-Dihydrofolate + proton + hydrogenphosphate  (cytosol)
   Genes: 1235787.3.3890_11_19.peg

5. dihydrofolate reductase, EC 1.5.1.3
   7,8-Dihydrofolate + Nicotinamide adenine dinucleotide phosphate ⇌ Folate + Nicotinamide adenine dinucleotide phosphate - reduced  (cytosol)
   Genes: WP_035457867.1 or C801_RS07980 or C801_RS17930

6. Dihydrofolate Reductase, EC 1.5.1.3
   7,8-Dihydrofolate + proton + Nicotinamide adenine dinucleotide phosphate - reduced ⇌ Nicotinamide adenine dinucleotide phosphate + 5,6,7,8-Tetrahydrofolate  (cytosol)
   Genes: 1235787.3.1675_12.peg or 1235787.3.3756_12.peg

7. 5-Formyltetrahydrofolate:L-glutamate N-formiminotransferase
   5-formyltetrahydrofolate(2-) + L-glutamate ⇌ proton + N-Formyl-L-glutamate + 5,6,7,8-Tetrahydrofolate  (cytosol)
   Genes: WP_016273077.1 or C801_RS08715

8. TetrahydrofolateL-glutamate gamma-ligase (ADP-forming), EC 6.3.2.17
   ATP + L-glutamate + 5,6,7,8-Tetrahydrofolate → ADP + proton + hydrogenphosphate + Tetrahydrofolyl-[Glu](2)  (cytosol)
   Genes: 1235787.3.3890_11_19.peg

9. Formate-Tetrahydrofolate Ligase, EC 6.3.2.17
   ATP + Formate + 5,6,7,8-Tetrahydrofolate → 10-Formyltetrahydrofolate + ADP + hydrogenphosphate  (cytosol)
   Genes: C801_RS13530 or QWU49_RS14340

10. Folylpolyglutamate Synthetase (10Fthf), EC 6.3.2.17
   10-Formyltetrahydrofolate + ATP + 4 L-glutamate → 10-formyltetrahydrofolate-[Glu](5) + ADP + 3 Water + proton + hydrogenphosphate  (cytosol)
   Genes: C801_RS18580 and C801_RS18580

11. formyltetrahydrofolate deformylase, EC 3.5.1.10
   10-Formyltetrahydrofolate + Water → Formate + proton + 5,6,7,8-Tetrahydrofolate  (cytosol)
   Genes: C801_RS18465 or purU

12. Formate:dihydrofolate ligase (ADP-forming)
   ATP + 7,8-Dihydrofolate + Formate ⇌ 10-Formyldihydrofolate + ADP + hydrogenphosphate  (cytosol)
   Genes: WP_035458131.1

13. Glutamate formiminotransferase (EC 2.1.2.5) @ Glutamate formyltransferase
   5-Formiminotetrahydrofolate + L-glutamate ⇌ N-Formimidoyl-L-glutamate + proton + 5,6,7,8-Tetrahydrofolate  (cytosol)
   Genes: (WP_005833514.1 or C801_RS00185) or (WP_016273077.1 or C801_RS08715)

14. Glycine Cleavage System, EC 2.1.2.10
   Glycine + Nicotinamide adenine dinucleotide + 5,6,7,8-Tetrahydrofolate → Carbon dioxide + 5,10-Methylenetetrahydrofolate + Nicotinamide adenine dinucleotide - reduced + Ammonium  (cytosol)
   Genes: WP_016272085.1 or C801_RS01140

15. methylenetetrahydrofolate reductase NADPH2, EC 1.5.1.20
   5-Methyltetrahydrofolate + Nicotinamide adenine dinucleotide phosphate ⇌ 2 proton + 5,10-Methylenetetrahydrofolate + Nicotinamide adenine dinucleotide phosphate - reduced  (cytosol)
   Genes: C801_RS17340

16. Methylenetetrahydrofolate Dehydrogenase (NADP), EC 1.5.1.5
   5,10-Methylenetetrahydrofolate + Nicotinamide adenine dinucleotide phosphate ⇌ 5,10-Methenyltetrahydrofolate + Nicotinamide adenine dinucleotide phosphate - reduced  (cytosol)
   Genes: C801_RS18050 and C801_RS18050

17. aminomethyltransferase
   5-formyltetrahydrofolate(2-) + proton ⇌ Water + 5,10-Methenyltetrahydrofolate  (cytosol)
   Genes: C801_RS01140 or WP_016272085.1

18. Formiminotetrahydrofolate Cyclodeaminase (Ec 4.3.1.4), EC 3.2.1.18
   5-Formiminotetrahydrofolate + 2 proton ⇌ 5,10-Methenyltetrahydrofolate + Ammonium  (cytosol)
   Genes: C801_RS00175

19. Methenyltetrahydrofolate Cyclohydrolase, EC 3.5.4.9
   Water + 5,10-Methenyltetrahydrofolate ⇌ 10-Formyltetrahydrofolate + proton  (cytosol)
   Genes: (C801_RS13530 or QWU49_RS14340) or (C801_RS18050 and C801_RS18050)

20. rxn03005
   N2-Formyl-N1-(5-phospho-D-ribosyl)glycinamide + 2 proton + 5,6,7,8-Tetrahydrofolate ⇌ N1-(5-Phospho-D-ribosyl)glycinamide + Water + 5,10-Methenyltetrahydrofolate  (cytosol)
   Genes: WP_016272085.1 or C801_RS01140

21. dihydropteroate synthase, EC 2.5.1.15
   2-Amino-4-hydroxy-6-hydroxymethyl-7,8-dihydropteridine diphosphate + 4-Aminobenzoate → Dihydropteroate + Diphosphate  (cytosol)
   Genes: 1235787.3.899.peg

22. alkaline phosphatase (Dihydroneopterin), EC 3.1.3.1
   7,8-dihydroneopterin 3-triphosphate(4-) + 3 Water → Dihydroneopterin + 2 proton + 3 hydrogenphosphate  (cytosol)
   Genes: C801_RS02415 or WP_005834226.1 or C801_RS08760 or WP_035457760.1 or WP_016272502.1 or C801_RS04330 or C801_RS07230 or QWU49_RS02780

23. dihydroneopterin aldolase, EC 4.1.2.25
   Dihydroneopterin → 2-Amino-4-hydroxy-6-hydroxymethyl-7,8-dihydropteridine + glycolaldehyde  (cytosol)
   Genes: 1235787.3.1766_7.peg or 1235787.3.2124_8.peg

24. 2-amino-4-hydroxy-6-hydroxymethyldihydropteridine diphosphokinase, EC 2.7.6.3
   2-Amino-4-hydroxy-6-hydroxymethyl-7,8-dihydropteridine + ATP → 2-Amino-4-hydroxy-6-hydroxymethyl-7,8-dihydropteridine diphosphate + AMP + proton  (cytosol)
   Genes: 1235787.3.2843.peg or 1235787.3.473.peg

25. Meso-diaminopimelate D-dehydrogenase, EC 1.4.1.16
   meso-2,6-Diaminoheptanedioate + Water + Nicotinamide adenine dinucleotide phosphate ⇌ proton + L-2-Amino-6-oxopimelate + Nicotinamide adenine dinucleotide phosphate - reduced + Ammonium  (cytosol)
   Genes: 1235787.3.2675.peg or 1235787.3.3874.peg

26. Dihydroneopterin triphosphate pyrophosphatase, EC 3.6.1.-
   7,8-dihydroneopterin 3-triphosphate(4-) + Water → Dihydroneopterin monophosphate + proton + Diphosphate  (cytosol)

27. Dihydroneopterin monophosphate dephosphorylase, EC 3.6.1.-
   Dihydroneopterin monophosphate + Water → Dihydroneopterin + hydrogenphosphate  (cytosol)

28. 5-Formethyltetrahydrofolate Cyclo-Ligase, EC 6.3.3.2
   5-formyltetrahydrofolate(2-) + ATP → ADP + 5,10-Methenyltetrahydrofolate + hydrogenphosphate  (cytosol)
   Genes: C801_RS05265 or WP_035457590.1

29. GTP 7, 8-8, 9-Dihydrolase, EC 3.5.4.16
   GTP + Water → Formamidopyrimidine nucleoside triphosphate  (cytosol)
   Genes: C801_RS08905

30. Formamidopyrimidine Nucleoside Triphosphate 7, 8-8, 9-Dihydrolase, EC 3.5.4.16
   Formamidopyrimidine nucleoside triphosphate + Water → 2,5-Diaminopyrimidine nucleoside triphosphate + Formate + proton  (cytosol)
   Genes: C801_RS08905

31. GTP 7, 8-8, 9-Dihydrolase, EC 3.5.4.16
   2,5-Diaminopyrimidine nucleoside triphosphate → 2,5-Diamino-6-(5-triphosphoryl-3,4-trihydroxy-2-oxopentyl)- amino-4-oxopyrimidine  (cytosol)
   Genes: C801_RS08905

32. 2-Amino-4-Hydroxy-6- (Erythro-1, 2, 3-Trihydroxypropyl) Dihydropteridine Triphosphate 7, 8-8, 9-Dihydrolase, EC 3.5.4.16
   7,8-dihydroneopterin 3-triphosphate(4-) + Water → 2,5-Diamino-6-(5-triphosphoryl-3,4-trihydroxy-2-oxopentyl)- amino-4-oxopyrimidine  (cytosol)
   Genes: C801_RS08905

Genes: WP_016273077.1, C801_RS08715, 1235787.3.3534.peg, 1235787.3.3121_21.peg, 1235787.3.3533_22.peg, C801_RS02415, WP_005834226.1, C801_RS08760, WP_035457760.1, WP_016272502.1, C801_RS04330, C801_RS07230, QWU49_RS02780, 1235787.3.2675.peg, 1235787.3.3874.peg, WP_035457867.1, C801_RS07980, C801_RS17930, 1235787.3.1675_12.peg, 1235787.3.3756_12.peg, 1235787.3.3890_11_19.peg, 1235787.3.1766_7.peg, 1235787.3.2124_8.peg, C801_RS04280, WP_016272499.1, WP_016274156.1, WP_035458131.1, 1235787.3.899.peg, C801_RS01140, WP_016272085.1, C801_RS00175, C801_RS18580, C801_RS05265, WP_035457590.1, C801_RS18465, purU, C801_RS13530, QWU49_RS14340, WP_005833514.1, C801_RS00185, 1235787.3.2843.peg, 1235787.3.473.peg, C801_RS17340, C801_RS18050, C801_RS08905

Subsystem: Folate metabolism